A KEGG organism pathway
Organism: Salinibacterium sp. UTAS2018 (Prokaryotes > Bacteria > Actinomycetota > Salinibacterium)
The steps and any description are KEGG's general ones. This genome's genes are matched to them by orthology.
Only part of this genome's gene assignments is listed here.

## Interactions and regulation (reference wiring, genes placed by orthology)
Orthophosphate is linked to the complex of ESZ53_06510 [pstB] + pstA + pstC (relation type not given).
Alkanesulfonate is linked to the complex of ESZ53_02970 [ssuB]/ESZ53_06355 [ssuB] + ESZ53_02965 [ssuA] (relation type not given).
Spermidine/Putrescine is linked to ESZ53_10470 [potA] (relation type not given).
Molybdate is linked to the complex of ESZ53_07540 [modC] + modB + modA (relation type not given).
L-Glutamate is linked to the complex of ESZ53_00100 [gluA] + ESZ53_00085 [gluD] + ESZ53_00095 [gluB] (relation type not given).
Maltose/Maltodextrin is linked to ugpC (relation type not given).
Betaine/Choline/L-Proline is linked to the complex of ESZ53_04500 [proV] + ESZ53_04510 [proX] (relation type not given).
Betaine/Choline/L-Proline is linked to the complex of ESZ53_03830 [opuA]/ESZ53_10915 [opuA] + ESZ53_10930 [opuC] (relation type not given).
Galactose oligosaccharide/Cyclomaltodextrin/Maltodextrin is linked to the complex of ugpC + ESZ53_11775 [ganP] + ESZ53_11770 [cycB] (relation type not given).
L-Valine/L-Leucine/L-Isoleucine is linked to the complex of ESZ53_00640 [livH] + ESZ53_06950 [livK] (relation type not given).
Melibiose/Raffinose/Isomaltotriose is linked to the complex of ugpC + ESZ53_09355 [msmG] + ESZ53_10705 [msmF] + ESZ53_10710 [msmE] (relation type not given).
Mannitol/D-Sorbitol is linked to ugpC (relation type not given).
Sucrose/Maltose/alpha,alpha-Trehalose is linked to ugpC (relation type not given).
Oligopeptide is linked to ESZ53_13540 [oppC] (relation type not given).
Glutathione is linked to ESZ53_13550 [gsiB] (relation type not given).
Cellobiose is linked to the complex of ugpC + ESZ53_10115 [cebG]/ESZ53_12680 [cebG] + ESZ53_12685 [cebF] + ESZ53_10105 [cebE] (relation type not given).
alpha-1,5-L-Arabinobiose/alpha-1,5-L-Arabinotriose/alpha-1,5-L-Arabinotetraose is linked to ugpC (relation type not given).
Chitobiose is linked to ugpC (relation type not given).
Manganese is linked to ESZ53_11255 [mntA] (relation type not given).
Coelichelin/Fe-enterobactin is linked to ESZ53_07960 [fepC] (relation type not given).
D-Glucose/D-Mannose is linked to the complex of ugpC + ESZ53_12155 [gtsA] (relation type not given).
Adenosine/Inosine/Uridine is linked to the complex of ESZ53_12575 [bmpA] + ESZ53_12590 [nupC] (relation type not given).
D-Xylose is linked to ESZ53_11490 [xylG] (relation type not given).
Biotin is linked to ESZ53_02635 [bioY]/ESZ53_04105 [bioY] (relation type not given).
Biotin is linked to ESZ53_02635 [bioY]/ESZ53_04105 [bioY] (relation type not given).

## Genes
ESZ53_00640: branched-chain amino acid ABC transporter permease [K01997]
ESZ53_06950: amino acid ABC transporter substrate-binding protein [K01999]
ESZ53_04500: glycine betaine/L-proline ABC transporter ATP-binding protein [K02000; EC 7.6.2.9]
ESZ53_04510: glycine betaine ABC transporter substrate-binding protein [K02002]
ESZ53_07540: ABC transporter ATP-binding protein [K02017; EC 7.3.2.5]
modB (ESZ53_07545): molybdate transport system permease protein [K02018]
modA (ESZ53_07550): molybdate transport system substrate-binding protein [K02020]
ESZ53_06510: phosphate ABC transporter ATP-binding protein [K02036; EC 7.3.2.1]
pstC (ESZ53_06500): phosphate transport system permease protein [K02037]
pstA (ESZ53_06505): phosphate transport system permease protein [K02038]
ESZ53_02635: biotin transporter BioY [K03523]
ESZ53_04105: biotin transporter BioY [K03523]
ESZ53_10930: ABC transporter substrate-binding protein [K05845]
ESZ53_03830: ATP-binding cassette domain-containing protein [K05847; EC 7.6.2.9]
ESZ53_10915: ATP-binding cassette domain-containing protein [K05847; EC 7.6.2.9]
ESZ53_12575: BMP family ABC transporter substrate-binding protein [K07335]
ESZ53_14200: ABC transporter permease [K09811]
ESZ53_00095: glutamate ABC transporter substrate-binding protein [K10005]
ESZ53_00085: amino acid ABC transporter permease [K10007]
ESZ53_00100: amino acid ABC transporter ATP-binding protein [K10008; EC 7.4.2.1]
ugpC (ESZ53_06385): multiple sugar transport system ATP-binding protein [K10112; EC 7.5.2.-]
ESZ53_10710: carbohydrate ABC transporter substrate-binding protein [K10117]
ESZ53_10705: sugar ABC transporter permease [K10118]
ESZ53_09355: carbohydrate ABC transporter permease [K10119]
ESZ53_10105: extracellular solute-binding protein [K10240]
ESZ53_12685: sugar ABC transporter permease [K10241]
ESZ53_10115: carbohydrate ABC transporter permease [K10242]
ESZ53_12680: carbohydrate ABC transporter permease [K10242]
ESZ53_11490: sugar ABC transporter ATP-binding protein [K10545; EC 7.5.2.10]
ESZ53_11055: ABC transporter permease [K11051]
ESZ53_10470: ABC transporter ATP-binding protein [K11072; EC 7.6.2.11]
ESZ53_11255: metal ABC transporter ATP-binding protein [K11603; EC 7.2.2.5]
ESZ53_13550: ABC transporter family substrate-binding protein [K13889]
ESZ53_02965: aliphatic sulfonate ABC transporter substrate-binding protein [K15553]
ESZ53_02970: ABC transporter ATP-binding protein [K15555; EC 7.6.2.14]
ESZ53_06355: ABC transporter ATP-binding protein [K15555; EC 7.6.2.14]
ESZ53_13540: ABC transporter permease [K15582]
ESZ53_11770: maltose ABC transporter substrate-binding protein [K15770]
ESZ53_11775: ABC transporter permease subunit [K15771]
cydD (ESZ53_10600): ATP-binding cassette, subfamily C, bacterial CydCD [K16014]
ESZ53_12155: carbohydrate ABC transporter substrate-binding protein [K17315]
ESZ53_07960: ABC transporter ATP-binding protein [K23188; EC 7.2.2.17, 7.2.2.-]
ESZ53_12590: ABC transporter permease [K23536]

Name of this pathway: ABC transporters - Salinibacterium sp. UTAS2018
KEGG pathway sala02010
Class: Environmental Information Processing > Membrane transport
